# Cardiolipin Biosynthesis CL(a-13:0/17:0/a-21:0/24:0) (SMP0664839)

Organism: Rattus norvegicus
Category: Metabolite Pathway / Metabolic
Propagated by homology from SMP0224328

## Description
Cardiolipin (CL) is an important component of the inner mitochondrial membrane where it constitutes about 20% of the total lipid composition. It is essential for the optimal function of numerous enzymes that are involved in mitochondrial energy metabolism (Wikipedia). Cardiolipin biosynthesis occurs mainly in the mitochondria, but there also exists an alternative synthesis route for CDP-diacylglycerol that takes place in the endoplasmic reticulum. This second route may supplement this pathway. All membrane-localized enzymes are coloured dark green in the image. First, dihydroxyacetone phosphate (or glycerone phosphate) from glycolysis is used by the cytosolic enzyme glycerol-3-phosphate dehydrogenase [NAD(+)] to synthesize sn-glycerol 3-phosphate. Second, the mitochondrial outer membrane enzyme glycerol-3-phosphate acyltransferase esterifies an acyl-group to the sn-1 position of sn-glycerol 3-phosphate to form 1-acyl-sn-glycerol 3-phosphate (lysophosphatidic acid or LPA). Third, the enzyme 1-acyl-sn-glycerol-3-phosphate acyltransferase converts LPA into phosphatidic acid (PA or 1,2-diacyl-sn-glycerol 3-phosphate) by esterifying an acyl-group to the sn-2 position of the glycerol backbone. PA is then transferred to the inner mitochondrial membrane to continue cardiolipin synthesis. Fourth, magnesium-dependent phosphatidate cytidylyltransferase catalyzes the conversion of PA into CDP-diacylglycerol. Fifth, CDP-diacylglycerol--glycerol-3-phosphate 3-phosphatidyltransferase synthesizes phosphatidylglycerophosphate (PGP). Sixth, phosphatidylglycerophosphatase and protein-tyrosine phosphatase dephosphorylates PGP to form phosphatidylglycerol (PG). Last, cardiolipin synthase catalyzes the synthesis of cardiolipin by transferring a phosphatidyl group from a second CDP-diacylglycerol to PG. It requires a divalent metal cation cofactor.

## References
PMID 15057822, PMID 22673903, PMID 15489334, PMID 15632090